Metabolic pathways - Rhinichthys klamathensis goyatoka (western speckled dace) (part 10 of 12)
KEGG pathway rkg01100
Organism: Rhinichthys klamathensis goyatoka (western speckled dace) (Eukaryotes > Animals > Fishes > Cypriniformes)
Genes are placed on KEGG's reference pathway by orthology. The organism may not use every step.

[Further reactions]
3,4-Dihydroxymandelaldehyde <=> 3,4-Dihydroxymandelate. 3,4-Dihydroxymandelaldehyde + NAD+ + H2O <=> 3,4-Dihydroxymandelate + NADH + H+ (R04882, EC 1.2.1.5). Catalysed by aldehyde dehydrogenase (NAD(P)+): aldh3b1, aldh3b4.
3,4-Dihydroxymandelate <=> 3-Methoxy-4-hydroxymandelate. S-Adenosyl-L-methionine + 3,4-Dihydroxymandelate <=> S-Adenosyl-L-homocysteine + 3-Methoxy-4-hydroxymandelate (R04887, EC 2.1.1.6). Catalysed by catechol O-methyltransferase: 130076449, tomt, comtb, comta.
3,4-Dihydroxymandelaldehyde <=> 3,4-Dihydroxymandelate. 3,4-Dihydroxymandelaldehyde + NADP+ + H2O <=> 3,4-Dihydroxymandelate + NADPH + H+ (R04883, EC 1.2.1.5). Catalysed by aldehyde dehydrogenase (NAD(P)+): aldh3b1, aldh3b4.
L-Noradrenaline <=> L-Normetanephrine. S-Adenosyl-L-methionine + L-Noradrenaline <=> S-Adenosyl-L-homocysteine + L-Normetanephrine (R02534, EC 2.1.1.6). Catalysed by catechol O-methyltransferase: 130076449, tomt, comtb, comta.
L-Normetanephrine <=> 3-Methoxy-4-hydroxyphenylglycolaldehyde. L-Normetanephrine + H2O + Oxygen <=> 3-Methoxy-4-hydroxyphenylglycolaldehyde + Ammonia + Hydrogen peroxide (R04893, EC 1.4.3.4). Catalysed by monoamine oxidase: maoa, si:ch211-127i16.2.
L-Glutamate 5-semialdehyde <=> L-Glutamate. L-Glutamate 5-semialdehyde + NAD+ + H2O <=> L-Glutamate + NADH + H+ (R00245, EC 1.2.1.88). Catalysed by 1-pyrroline-5-carboxylate dehydrogenase: aldh4a1.
3'-Phosphoadenylyl sulfate <=> Adenylyl sulfate. 3'-Phosphoadenylyl sulfate + H2O <=> Adenylyl sulfate + Orthophosphate (R00508, EC 3.1.3.7). Catalysed by 3'(2'), 5'-bisphosphate nucleotidase: bpnt1 (130096057); Golgi-resident PAP phosphatase: bpnt2 (130094507).
D-Galactose <=> Galactitol. D-Galactose + NADH + H+ <=> Galactitol + NAD+ (R01093, EC 1.1.1.21). Catalysed by aldehyde reductase: akr1b1.2.
D-Galactose <=> Galactitol. D-Galactose + NADPH + H+ <=> Galactitol + NADP+ (R01095, EC 1.1.1.21). Catalysed by aldehyde reductase: akr1b1.2.
UDP-alpha-D-galactose <=> Lactose. UDP-alpha-D-galactose + D-Glucose <=> UDP + Lactose (R00503, EC 2.4.1.22). Catalysed by beta-1,4-galactosyltransferase 1: b4galt1l, b4galt1; beta-1,4-galactosyltransferase 2: b4galt2.
Raffinose <=> Sucrose. Raffinose + H2O <=> D-Galactose + Sucrose (R01103, EC 3.2.1.22). Catalysed by alpha-galactosidase: gla (130103933).
Melibiose <=> D-Glucose. Melibiose + H2O <=> D-Galactose + D-Glucose (R01101, EC 3.2.1.22). Catalysed by alpha-galactosidase: gla.
D-Gal alpha 1->6D-Gal alpha 1->6D-Glucose <=> D-Galactose. D-Gal alpha 1->6D-Gal alpha 1->6D-Glucose + H2O <=> D-Galactose + Melibiose (R05549, EC 3.2.1.22). Catalysed by alpha-galactosidase: gla.
Raffinose <=> Stachyose. Stachyose + H2O <=> Raffinose + D-Galactose (R03634, EC 3.2.1.22). Catalysed by alpha-galactosidase: gla.
1-Alkyl-2-acylglycerol <=> 1-Alkyl-2-acylglycerophosphoethanolamine. CDP-ethanolamine + 1-Alkyl-2-acylglycerol <=> CMP + 1-Alkyl-2-acylglycerophosphoethanolamine (R06364, EC 2.7.8.1). Catalysed by ethanolaminephosphotransferase: selenoi; choline/ethanolamine phosphotransferase: cept1b, cept1a.
sn-Glycerol 3-phosphate <=> Glycerone phosphate. sn-Glycerol 3-phosphate + NAD+ <=> Glycerone phosphate + NADH + H+ (R00842, EC 1.1.1.8). Catalysed by glycerol-3-phosphate dehydrogenase (NAD+): gpd1b (130070544), gpd1l (130089527), gpd1c (130092409), gpd1a (130099529).
sn-Glycerol 3-phosphate <=> Glycerol. ATP + Glycerol <=> ADP + sn-Glycerol 3-phosphate (R00847, EC 2.7.1.30). Catalysed by glycerol kinase: gk (130087803).
sn-Glycerol 3-phosphate <=> Glycerone phosphate. sn-Glycerol 3-phosphate + FAD <=> Glycerone phosphate + FADH2 (R00848, EC 1.1.5.3). Catalysed by glycerol-3-phosphate dehydrogenase: gpd2 (130101210).
Acylglycerone phosphate <=> O-Alkylglycerone phosphate. Acylglycerone phosphate + Long-chain alcohol <=> O-Alkylglycerone phosphate + Long-chain acid anion (R04311, EC 2.5.1.26). Catalysed by alkyldihydroxyacetonephosphate synthase: 130103625.
1-Alkyl-2-acetyl-sn-glycerol <=> 2-Acetyl-1-alkyl-sn-glycero-3-phosphocholine. CDP-choline + 1-Alkyl-2-acetyl-sn-glycerol <=> CMP + 2-Acetyl-1-alkyl-sn-glycero-3-phosphocholine (R04321, EC 2.7.8.2). Catalysed by diacylglycerol cholinephosphotransferase: chpt1; choline/ethanolamine phosphotransferase: cept1b, cept1a.
2-Acetyl-1-alkyl-sn-glycero-3-phosphocholine <=> 1-Organyl-2-lyso-sn-glycero-3-phosphocholine. Acetyl-CoA + 1-Organyl-2-lyso-sn-glycero-3-phosphocholine <=> CoA + 2-Acetyl-1-alkyl-sn-glycero-3-phosphocholine (R03437, EC 2.3.1.67). Catalysed by lysophosphatidylcholine acyltransferase / lyso-PAF acetyltransferase: 130090414, lpcat2 (130099636), lpcat1 (130106548); lysophospholipid acyltransferase: lpcat4 (130071083).
1-Organyl-2-lyso-sn-glycero-3-phosphocholine <=> 1-Radyl-2-acyl-sn-glycero-3-phosphocholine. Acyl-CoA + 1-Organyl-2-lyso-sn-glycero-3-phosphocholine <=> CoA + 1-Radyl-2-acyl-sn-glycero-3-phosphocholine (R03438, EC 2.3.1.23). Catalysed by lysophosphatidylcholine acyltransferase / lyso-PAF acetyltransferase: 130090414, lpcat2, lpcat1.
1-Organyl-2-lyso-sn-glycero-3-phosphocholine <=> 1-Radyl-2-acyl-sn-glycero-3-phosphocholine. 1-Radyl-2-acyl-sn-glycero-3-phosphocholine + H2O <=> 1-Organyl-2-lyso-sn-glycero-3-phosphocholine + Carboxylate (R07387, EC 3.1.1.4). Catalysed by secretory phospholipase A2: pla2g10, proca1, pla2g1b, pla2g12b, pla2g12a; phospholipase B1, membrane-associated: plb1, si:dkey-177p2.18; cytosolic phospholipase A2: pla2g4f.1, pla2g4f.2, pla2g4aa, 130088372, pla2g4ab; calcium-independent phospholipase A2: pla2g6; HRAS-like suppressor 3: 130089768.
2-Acetyl-1-alkyl-sn-glycero-3-phosphocholine <=> 1-Organyl-2-lyso-sn-glycero-3-phosphocholine. 2-Acetyl-1-alkyl-sn-glycero-3-phosphocholine + H2O <=> 1-Organyl-2-lyso-sn-glycero-3-phosphocholine + Acetate (R04452, EC 3.1.1.47). Catalysed by platelet-activating factor acetylhydrolase: pla2g7 (130102944); platelet-activating factor acetylhydrolase IB subunit alpha: pafah1b1b (130095465), pafah1b1a (130096793); platelet-activating factor acetylhydrolase IB subunit beta/gamma: pafah1b2 (130068913), pafah1b3 (130103643).
1,2-Diacyl-sn-glycerol <=> Phosphatidate. ATP + 1,2-Diacyl-sn-glycerol <=> ADP + Phosphatidate (R02240, EC 2.7.1.107). Catalysed by diacylglycerol kinase (ATP): dgkzb (130073725), dgkaa (130075551), dgki (130079950), dgke (130081195), dgkg (130085888), dgkh (130086067), dgkab (130086244), 130089386, 130095636, si:dkey-172j4.3 (130102686), dgkb (130104352).
N-Acetyl-D-glucosamine 6-phosphate <=> D-Glucosamine 6-phosphate. N-Acetyl-D-glucosamine 6-phosphate + H2O <=> D-Glucosamine 6-phosphate + Acetate (R02059, EC 3.5.1.25). Catalysed by N-acetylglucosamine-6-phosphate deacetylase: amdhd2 (130069334).
cis-4-Hydroxy-D-proline <=> 1-Pyrroline-4-hydroxy-2-carboxylate. cis-4-Hydroxy-D-proline + Oxygen <=> 1-Pyrroline-4-hydroxy-2-carboxylate + Hydrogen peroxide (R04221, EC 1.4.3.3). Catalysed by D-amino-acid oxidase: 130097117.
3-(Methylthio)propanoate <=> 1,2-Dihydroxy-5-(methylthio)pent-1-en-3-one. 1,2-Dihydroxy-5-(methylthio)pent-1-en-3-one + Oxygen <=> 3-(Methylthio)propanoate + Formate + CO (R07363, EC 1.13.11.53). Catalysed by 1,2-dihydroxy-3-keto-5-methylthiopentene dioxygenase: adi1.
Ethylene oxide <=> Ethylene glycol. Ethylene oxide + H2O <=> Ethylene glycol (R05842, EC 3.3.2.10). Catalysed by soluble epoxide hydrolase / lipid-phosphate phosphatase: 130088847, ephx2 (130088950).
Phytic acid <=> 1-Diphosinositol pentakisphosphate. ATP + Phytic acid <=> ADP + 1-Diphosinositol pentakisphosphate (R05799, EC 2.7.4.24). Catalysed by inositol-hexakisphosphate/diphosphoinositol-pentakisphosphate 1-kinase: ppip5k1b (130085358), ppip5k1a (130091216), ppip5k2 (130099734).
1-Diphosinositol pentakisphosphate <=> 1D-myo-Inositol 1,5-bis(diphosphate) 2,3,4,6-tetrakisphosphate. ATP + 1-Diphosinositol pentakisphosphate <=> ADP + 1D-myo-Inositol 1,5-bis(diphosphate) 2,3,4,6-tetrakisphosphate (R10548, EC 2.7.4.21). Catalysed by inositol-hexakisphosphate 5-kinase: ip6k1 (130075366), ip6k2a (130087437), ip6k2b (130087529).
Phytic acid <=> 5-PP-InsP5. ATP + Phytic acid <=> ADP + 5-PP-InsP5 (R09087, EC 2.7.4.21). Catalysed by inositol-hexakisphosphate 5-kinase: ip6k1, ip6k2a, ip6k2b.
5-PP-InsP5 <=> 1D-myo-Inositol 1,5-bis(diphosphate) 2,3,4,6-tetrakisphosphate. ATP + 5-PP-InsP5 <=> ADP + 1D-myo-Inositol 1,5-bis(diphosphate) 2,3,4,6-tetrakisphosphate (R08964, EC 2.7.4.24). Catalysed by inositol-hexakisphosphate/diphosphoinositol-pentakisphosphate 1-kinase: ppip5k1b, ppip5k1a, ppip5k2.
Calcidiol <=> Secalciferol. Calcidiol + 2 Reduced adrenal ferredoxin + 2 H+ + Oxygen <=> Secalciferol + 2 Oxidized adrenal ferredoxin + H2O (R09516, EC 1.14.15.16). Catalysed by vitamin D3 24-hydroxylase: cyp24a1 (130104145).
Calcitriol <=> Calcitetrol. Calcitriol + 2 Reduced adrenal ferredoxin + 2 H+ + Oxygen <=> Calcitetrol + 2 Oxidized adrenal ferredoxin + H2O (R09515, EC 1.14.15.16). Catalysed by vitamin D3 24-hydroxylase: cyp24a1.
1-Acylglycerol <=> 1-Acyl-sn-glycerol 3-phosphate. ATP + 1-Acylglycerol <=> ADP + 1-Acyl-sn-glycerol 3-phosphate (R02757, EC 2.7.1.94). Catalysed by acylglycerol kinase: agk (130089287).
1-Acylglycerol <=> 1,2-Diacyl-sn-glycerol. Acyl-CoA + 1-Acylglycerol <=> CoA + 1,2-Diacyl-sn-glycerol (R03755, EC 2.3.1.22). Catalysed by 2-acylglycerol O-acyltransferase 2: mogat3a (130072356), mogat2 (130105524).
1-Acylglycerol <=> 1,2-Diacyl-sn-glycerol. 2,3-Dehydroacyl-CoA + 1-Acylglycerol <=> CoA + 1,2-Diacyl-sn-glycerol (R03756, EC 2.3.1.22). Catalysed by 2-acylglycerol O-acyltransferase 2: mogat3a, mogat2.
Lactosylceramide <=> Globotriaosylceramide. H2O + Globotriaosylceramide <=> D-Galactose + Lactosylceramide (R05961, EC 3.2.1.22). Catalysed by alpha-galactosidase: gla.
Globotriaosylceramide <=> Globoside. H2O + Globoside <=> N-Acetyl-D-galactosamine + Globotriaosylceramide (R05963, EC 3.2.1.52). Catalysed by hexosaminidase: hexb, hexa.
Galactosylgloboside <=> Monosialylgalactosylgloboside. CMP-N-acetylneuraminate + Galactosylgloboside <=> CMP + Monosialylgalactosylgloboside (R05967, EC 2.4.3.2). Catalysed by beta-galactoside alpha-2,3-sialyltransferase (sialyltransferase 4B): st3gal2.
Monosialylgalactosylgloboside <=> V3(NeuAc)2-Gb5Cer. Monosialylgalactosylgloboside + CMP-N-acetylneuraminate <=> V3(NeuAc)2-Gb5Cer + CMP (R13175, EC 2.4.3.8). Catalysed by alpha-N-acetylneuraminate alpha-2,8-sialyltransferase (sialyltransferase 8A): st8sia1.
GM3 <=> GM2. UDP-N-acetyl-D-galactosamine + GM3 <=> UDP + GM2 (R05939, EC 2.4.1.92). Catalysed by (N-Acetylneuraminyl)-galactosylglucosylceramide N-acetylgalactosaminyltransferase: b4galnt1a (130073611), b4galnt1b (130087557).
GM2 <=> GM1. UDP-D-galactose + GM2 <=> UDP + GM1 (R05941, EC 2.4.1.62). Catalysed by ganglioside galactosyltransferase: b3galt4 (130082159).
GM1 <=> GD1a. CMP-N-acetylneuraminate + GM1 <=> CMP + GD1a (R05942, EC 2.4.3.2). Catalysed by beta-galactoside alpha-2,3-sialyltransferase (sialyltransferase 4B): st3gal2.
GM3 <=> GM2. GM2 + H2O <=> GM3 + N-Acetyl-D-galactosamine (R06004, EC 3.2.1.52). Catalysed by hexosaminidase: hexb, hexa.
GD3 <=> GD2. UDP-N-acetyl-D-galactosamine + GD3 <=> UDP + GD2 (R05946, EC 2.4.1.92). Catalysed by (N-Acetylneuraminyl)-galactosylglucosylceramide N-acetylgalactosaminyltransferase: b4galnt1a, b4galnt1b.
GD2 <=> GD1b. UDP-D-galactose + GD2 <=> UDP + GD1b (R05948, EC 2.4.1.62). Catalysed by ganglioside galactosyltransferase: b3galt4.
GD1b <=> GT1b. CMP-N-acetylneuraminate + GD1b <=> CMP + GT1b (R05949, EC 2.4.3.2). Catalysed by beta-galactoside alpha-2,3-sialyltransferase (sialyltransferase 4B): st3gal2.
GT3 <=> GT2. UDP-N-acetyl-D-galactosamine + GT3 <=> UDP + GT2 (R05952, EC 2.4.1.92). Catalysed by (N-Acetylneuraminyl)-galactosylglucosylceramide N-acetylgalactosaminyltransferase: b4galnt1a, b4galnt1b.
GT2 <=> GT1c. UDP-D-galactose + GT2 <=> UDP + GT1c (R05953, EC 2.4.1.62). Catalysed by ganglioside galactosyltransferase: b3galt4.
Choline phosphate <=> Choline. Choline phosphate + H2O <=> Choline + Orthophosphate (R06871, EC 3.1.3.75). Catalysed by phosphoethanolamine/phosphocholine phosphatase: phospho1 (130075311).
Phosphatidylethanolamine <=> Phosphatidate. Phosphatidylethanolamine + H2O <=> Ethanolamine + Phosphatidate (R02051, EC 3.1.4.4). Catalysed by phospholipase D1/2: pld1a, pld2, pld1b, si:ch211-168k14.2; phospholipase D3/4: pld3, 130085686.
Phosphatidylethanolamine <=> Phosphatidylserine. Phosphatidylethanolamine + L-Serine <=> Phosphatidylserine + Ethanolamine (R07376, EC 2.7.8.29). Catalysed by phosphatidylserine synthase 2: ptdss2 (130073644).
CDP-diacylglycerol <=> Phosphatidylglycerophosphate. CDP-diacylglycerol + sn-Glycerol 3-phosphate <=> CMP + Phosphatidylglycerophosphate (R01801, EC 2.7.8.5). Catalysed by CDP-diacylglycerol---glycerol-3-phosphate 3-phosphatidyltransferase: 130105420.
CDP-diacylglycerol + Phosphatidylglycerol <=> Cardiolipin. Phosphatidylglycerol + CDP-diacylglycerol <=> Cardiolipin + CMP (R02030, EC 2.7.8.41). Catalysed by cardiolipin synthase (CMP-forming): crls1 (130075791).
D-Glucose 6-phosphate <=> D-Glucose. ATP + D-Glucose <=> ADP + D-Glucose 6-phosphate (R00299, EC 2.7.1.1, 2.7.1.2). Catalysed by hexokinase: hk2, hkdc1, hk1; glucokinase: gck.
D-Glucose 6-phosphate <=> D-Glucose. D-Glucose 6-phosphate + H2O <=> D-Glucose + Orthophosphate (R00303, EC 3.1.3.9). Catalysed by glucose-6-phosphatase: g6pc1a.2, g6pc1a.1, g6pc3.
D-Glucose 6-phosphate <=> D-Fructose 6-phosphate (R00771, EC 5.3.1.9). Catalysed by glucose-6-phosphate isomerase: gpib, gpia.
D-Glucose 6-phosphate <=> 1D-myo-Inositol 3-phosphate (R07324, EC 5.5.1.4). Catalysed by myo-inositol-1-phosphate synthase: 130103358.
D-Ornithine <=> 5-Amino-2-oxopentanoic acid. D-Ornithine + H2O + Oxygen <=> 5-Amino-2-oxopentanoic acid + Ammonia + Hydrogen peroxide (R02457, EC 1.4.3.3). Catalysed by D-amino-acid oxidase: 130097117.
Lactosylceramide <=> GA2. UDP-N-acetyl-D-galactosamine + Lactosylceramide <=> UDP + GA2 (R05938, EC 2.4.1.92). Catalysed by (N-Acetylneuraminyl)-galactosylglucosylceramide N-acetylgalactosaminyltransferase: b4galnt1a, b4galnt1b.
GA2 <=> Asialo-GM1. UDP-D-galactose + GA2 <=> UDP + Asialo-GM1 (R05956, EC 2.4.1.62). Catalysed by ganglioside galactosyltransferase: b3galt4.
Asialo-GM1 <=> GM1b. CMP-N-acetylneuraminate + Asialo-GM1 <=> CMP + GM1b (R05957, EC 2.4.3.2). Catalysed by beta-galactoside alpha-2,3-sialyltransferase (sialyltransferase 4B): st3gal2.
Lactosylceramide <=> Lactosylceramide sulfate. 3'-Phosphoadenylyl sulfate + Lactosylceramide <=> Adenosine 3',5'-bisphosphate + Lactosylceramide sulfate (R12960, EC 2.8.2.11). Catalysed by galactosylceramide sulfotransferase: 130078012, gal3st1a, gal3st1b.
Lactosylceramide sulfate <=> Gangliotriaosylceramide-II3 sulfate. UDP-N-acetyl-D-galactosamine + Lactosylceramide sulfate <=> UDP + Gangliotriaosylceramide-II3 sulfate (R12962, EC 2.4.1.92). Catalysed by (N-Acetylneuraminyl)-galactosylglucosylceramide N-acetylgalactosaminyltransferase: b4galnt1a, b4galnt1b.
Lactosylceramide sulfate <=> Gangliotriaosylceramide-II3 sulfate. Gangliotriaosylceramide-II3 sulfate + H2O <=> Lactosylceramide sulfate + N-Acetyl-D-galactosamine (R12963, EC 3.2.1.52). Catalysed by hexosaminidase: hexb, hexa.
Lactosylceramide <=> Lactosylceramide sulfate. Lactosylceramide sulfate + H2O <=> Lactosylceramide + Sulfate (R12961, EC 3.1.6.8). Catalysed by arylsulfatase A: arsa.
Glutathione <=> Cys-Gly. Glutathione + H2O <=> Cys-Gly + L-Glutamate (R00494, EC 3.4.19.13). Catalysed by gamma-glutamyltranspeptidase / glutathione hydrolase: 130077846, si:ch73-337l15.2 (130103766); gamma-glutamyltranspeptidase / glutathione hydrolase / leukotriene-C4 hydrolase: 130068950, ggt1b (130078228), ggt5b (130078283), ggt5a (130081865), ggt1a (130081866), 130105938.
Cys-Gly <=> Glycine + L-Cysteine. Cys-Gly + H2O <=> L-Cysteine + Glycine (R00899, EC 3.4.11.1, 3.4.11.2). Catalysed by leucyl aminopeptidase: zgc:152830 (130081888); aminopeptidase N: anpepb.1 (130085178), 130085179, anpepla (130091348), anpepa (130091349); cytosol aminopeptidase: lap3 (130089512).
Glutathione <=> (5-L-Glutamyl)-L-amino acid. Glutathione + L-Amino acid <=> Cys-Gly + (5-L-Glutamyl)-L-amino acid (R01262, EC 2.3.2.2). Catalysed by gamma-glutamyltranspeptidase / glutathione hydrolase: 130077846, si:ch73-337l15.2; gamma-glutamyltranspeptidase / glutathione hydrolase / leukotriene-C4 hydrolase: 130068950, ggt1b, ggt5b, ggt5a, ggt1a, 130105938.
(5-L-Glutamyl)-L-amino acid <=> 5-Oxoproline. (5-L-Glutamyl)-L-amino acid <=> 5-Oxoproline + L-Amino acid (R03749, EC 4.3.2.9). Catalysed by gamma-glutamylcyclotransferase: ggcta, ggctb.
Glutathione <=> R-S-Glutathione. RX + Glutathione <=> Halide + R-S-Glutathione (R03522, EC 2.5.1.18). Catalysed by glutathione S-transferase: gstt1b (130076910); glutathione S-transferase kappa 1: 130090856; glutathione S-transferase P: gstp1.2 (130077977); glutathione transferase: lancl1 (130091035).
R-S-Glutathione <=> R-S-Cysteinylglycine. R-S-Glutathione + H2O <=> R-S-Cysteinylglycine + L-Glutamate (R03916, EC 2.3.2.2). Catalysed by gamma-glutamyltranspeptidase / glutathione hydrolase: 130077846, si:ch73-337l15.2; gamma-glutamyltranspeptidase / glutathione hydrolase / leukotriene-C4 hydrolase: 130068950, ggt1b, ggt5b, ggt5a, ggt1a, 130105938.
R-S-Cysteinylglycine <=> S-Substituted L-cysteine. R-S-Cysteinylglycine + H2O <=> S-Substituted L-cysteine + Glycine (R04951, EC 3.4.11.1, 3.4.11.2). Catalysed by leucyl aminopeptidase: zgc:152830; aminopeptidase N: anpepb.1, 130085179, anpepla, anpepa; cytosol aminopeptidase: lap3.
S-Substituted L-cysteine <=> S-Substituted N-acetyl-L-cysteine. Acetyl-CoA + S-Substituted L-cysteine <=> CoA + S-Substituted N-acetyl-L-cysteine (R04950, EC 2.3.1.80). Catalysed by N-acetyltransferase 8: nat8 (130102893), nat8l2 (130104156).
Glutathione disulfide <=> Glutathione. 2 Glutathione + NADP+ <=> Glutathione disulfide + NADPH + H+ (R00115, EC 1.8.1.7). Catalysed by glutathione reductase (NADPH): gsr (130103929).
Glutathione <=> 5-Oxoproline + Cys-Gly. Glutathione <=> Cys-Gly + 5-Oxoproline (R11861, EC 4.3.2.7). Catalysed by glutathione-specific gamma-glutamylcyclotransferase: chac2 (130088678), chac1 (130089123).
Glutathione disulfide <=> Glutathione. Hydrogen peroxide + 2 Glutathione <=> Glutathione disulfide + 2 H2O (R00274, EC 1.11.1.9). Catalysed by glutathione peroxidase: gpx7 (130069840), gpx8 (130081809), gpx1a (130083528), gpx1b (130087448), gpx2 (130088923), gpx3 (130095665), gpx9 (130104193).
Glutathione disulfide <=> Glutathione. Insulin + 2 Glutathione <=> Reduced insulin + Glutathione disulfide (R02824, EC 1.8.4.2). Catalysed by protein-disulfide reductase (glutathione): txndc12 (130097537).
Glutathione disulfide <=> Glutathione. Lipid hydroperoxide + 2 Glutathione <=> Lipid + Glutathione disulfide + 2 H2O (R03167, EC 1.11.1.12). Catalysed by phospholipid-hydroperoxide glutathione peroxidase: gpx4b (130075349), gpx4a (130089248).
Glutathione disulfide <=> Glutathione. Protein dithiol + Glutathione disulfide <=> Protein disulfide + 2 Glutathione (R03915, EC 1.8.4.2). Catalysed by protein-disulfide reductase (glutathione): txndc12.
Glutathione disulfide <=> Glutathione. 2 Glutathione + ROOH <=> Glutathione disulfide + H2O + ROH (R12578, EC 1.11.1.27). Catalysed by peroxiredoxin 6: 130096074, prdx6.
Lc4Cer <=> 3'-isoLM1. CMP-N-acetylneuraminate + Lc4Cer <=> CMP + 3'-isoLM1 (R06153, EC 2.4.3.6). Catalysed by N-acetyllactosaminide alpha-2,3-sialyltransferase (sialyltransferase 6): st3gal3b (130094479), st3gal3a (130100558); beta-galactoside alpha-2,3-sialyltransferase (sialyltransferase 4C): st3gal4 (130070007).
Paragloboside <=> nLc5Cer. UDP-N-acetyl-D-glucosamine + Paragloboside <=> UDP + nLc5Cer (R05975, EC 2.4.1.149). Catalysed by N-acetyllactosaminide beta-1,3-N-acetylglucosaminyltransferase: b3gnt2a (130082367), 130084711, 130084712, si:dkey-175m17.6 (130095582), b3gnt2b (130097456).
nLc5Cer <=> nLc6Cer. UDP-D-galactose + nLc5Cer <=> UDP + nLc6Cer (R06033, EC 2.4.1.-). Catalysed by beta-1,4-galactosyltransferase 1: b4galt1l, b4galt1; beta-1,4-galactosyltransferase 3: si:dkey-199f5.8; beta-1,4-galactosyltransferase 4: b4galt4.
IV2Fuc-nLc4Cer <=> III3,IV2Fuc-nLc4Cer. GDP-L-fucose + IV2Fuc-nLc4Cer <=> GDP + III3,IV2Fuc-nLc4Cer (R06095, EC 2.4.1.152, 2.4.1.-). Catalysed by 4-galactosyl-N-acetylglucosaminide 3-alpha-L-fucosyltransferase: fut9a (130101429); galactoside alpha-1,3-fucosyltransferase 4: 130104621.
Paragloboside <=> III3Fuc-nLc4Cer. GDP-L-fucose + Paragloboside <=> GDP + III3Fuc-nLc4Cer (R06025, EC 2.4.1.152, 2.4.1.-). Catalysed by 4-galactosyl-N-acetylglucosaminide 3-alpha-L-fucosyltransferase: fut9a; galactoside alpha-1,3-fucosyltransferase 4: 130104621.
L-Fucose <=> L-Fucono-1,5-lactone. L-Fucose + NAD+ <=> L-Fucono-1,5-lactone + NADH + H+ (R08926, EC 1.1.1.122). Catalysed by D-threo-aldose 1-dehydrogenase: hsd17b14.
Dolichyl diphosphate <=> Dolichyl phosphate. Dolichyl diphosphate + H2O <=> Dolichyl phosphate + Orthophosphate (R01004, EC 3.6.1.43). Catalysed by dolichyldiphosphatase: dolpp1 (130100629).
Peptide <=> L-Proline. Peptide + H2O <=> L-Proline + Peptide (R00135, EC 3.4.11.5). Catalysed by cytosol aminopeptidase: lap3.
Pyridoxal <=> Pyridoxal phosphate. Pyridoxal phosphate + H2O <=> Pyridoxal + Orthophosphate (R00173, EC 3.1.3.74). Catalysed by pyridoxal phosphatase: pdxp; pyridoxal phosphate phosphatase PHOSPHO2: phospho2.
P1,P3-Bis(5'-adenosyl) triphosphate <=> ADP. P1,P3-Bis(5'-adenosyl) triphosphate + H2O <=> ADP + AMP (R00187, EC 3.6.1.29). Catalysed by bis(5'-adenosyl)-triphosphatase: fhit (130071808); ectonucleotide pyrophosphatase/phosphodiesterase family member 4: enpp4 (130088938).
4-Hydroxy-2-oxoglutarate <=> Glyoxylate. 4-Hydroxy-2-oxoglutarate <=> Pyruvate + Glyoxylate (R00470, EC 4.1.3.16). Catalysed by 4-hydroxy-2-oxoglutarate aldolase: hoga1.
L-Asparagine <=> L-Aspartate. L-Asparagine + H2O <=> L-Aspartate + Ammonia (R00485, EC 3.5.1.1). Catalysed by L-asparaginase / beta-aspartyl-peptidase: asrgl1 (130072071), si:dkey-103j14.5 (130089699).
L-Asparagine <=> L-Aspartate. ATP + L-Aspartate + L-Glutamine + H2O <=> AMP + Diphosphate + L-Asparagine + L-Glutamate (R00578, EC 6.3.5.4). Catalysed by asparagine synthase (glutamine-hydrolysing): 130084053, 130084054, 130087776, asns (130087780).
ITP <=> IDP. ITP + H2O <=> IDP + Orthophosphate (R00719, EC 3.6.1.5). Catalysed by apyrase: entpd8, entpd3, entpd1.
IDP <=> IMP. IDP + H2O <=> IMP + Orthophosphate (R00961, EC 3.6.1.5, 3.6.1.6, 3.6.1.64). Catalysed by apyrase: entpd8, entpd3, entpd1; ectonucleoside triphosphate diphosphohydrolase 5/6: entpd6, entpd5a; soluble calcium-activated nucleotidase 1: cant1b, cant1a; ectonucleoside triphosphate diphosphohydrolase 4: entpd4; U8 snoRNA-decapping enzyme: zgc:103759 (130081669).
ITP <=> IMP. ITP + H2O <=> IMP + Diphosphate (R00720, EC 3.6.1.66). Catalysed by XTP/dITP diphosphohydrolase: itpa.
ITP <=> IDP. ATP + IDP <=> ADP + ITP (R00722, EC 2.7.4.6). Catalysed by nucleoside-diphosphate kinase: nme3, 130077964, nme7, nme2a, 130095072, 130095073, nme6; adenylate/nucleoside-diphosphate kinase: ak9.
Ethanol <=> Acetaldehyde. Ethanol + NADP+ <=> Acetaldehyde + NADPH + H+ (R00746, EC 1.1.1.2). Catalysed by alcohol dehydrogenase (NADP+): akr1a1b, akr1a1a.
Ethanol <=> Acetaldehyde. Ethanol + NAD+ <=> Acetaldehyde + NADH + H+ (R00754, EC 1.1.1.1). Catalysed by S-(hydroxymethyl)glutathione dehydrogenase / alcohol dehydrogenase: adh5, 130095155, 130102906, 130102918.
P1,P4-Bis(5'-uridyl) tetraphosphate <=> UTP. P1,P4-Bis(5'-uridyl) tetraphosphate + H2O <=> UTP + UMP (R00969, EC 3.6.1.17). Catalysed by bis(5'-nucleosidyl)-tetraphosphatase: nudt2.
Dolichyl phosphate D-mannose <=> GDP-mannose + Dolichyl phosphate. GDP-mannose + Dolichyl phosphate <=> GDP + Dolichyl phosphate D-mannose (R01009, EC 2.4.1.83). Catalysed by dolichol phosphate-mannose biosynthesis regulatory protein: dpm2; dolichol-phosphate mannosyltransferase subunit 3: dpm3 (130102401).
D-Ribose <=> D-Ribose 5-phosphate. ATP + D-Ribose <=> ADP + D-Ribose 5-phosphate (R01051, EC 2.7.1.15). Catalysed by ribokinase: rbks (130085153).
ADP-ribose <=> D-Ribose 5-phosphate. ADP-ribose + H2O <=> AMP + D-Ribose 5-phosphate (R01054, EC 3.6.1.13, 3.6.1.53). Catalysed by manganese-dependent ADP-ribose/CDP-alcohol diphosphatase: adprm (130096660); ADP-ribose diphosphatase / 8-oxo-dGDP phosphatase / ADP-D-ribose pyrophosphorylase: nudt5 (130079982); ADP-ribose diphosphatase: nudt9 (130090660).
Histamine <=> L-Histidine. L-Histidine <=> Histamine + CO2 (R01167, EC 4.1.1.22). Catalysed by histidine decarboxylase: hdc (130088809).
P1,P4-Bis(5'-guanosyl) tetraphosphate <=> GTP. P1,P4-Bis(5'-guanosyl) tetraphosphate + H2O <=> GTP + GMP (R01232, EC 3.6.1.17). Catalysed by bis(5'-nucleosidyl)-tetraphosphatase: nudt2.
2-Oxosuccinamate <=> Oxaloacetate. 2-Oxosuccinamate + H2O <=> Oxaloacetate + Ammonia (R00348, EC 3.5.1.3). Catalysed by omega-amidase: nit2.
Acyl-[acyl-carrier protein] <=> trans-2,3-Dehydroacyl-[acyl-carrier protein]. Acyl-[acyl-carrier protein] + NADP+ <=> trans-2,3-Dehydroacyl-[acyl-carrier protein] + NADPH + H+ (R01404, EC 1.3.1.-). Catalysed by fatty acid synthase, animal type: fasn; mitochondrial enoyl-[acyl-carrier protein] reductase / trans-2-enoyl-CoA reductase: 130090195, mecr.
D-Xylose <=> Xylitol. Xylitol + NADP+ <=> D-Xylose + NADPH + H+ (R01431, EC 1.1.1.21). Catalysed by aldehyde reductase: akr1b1.2.
Cob(I)alamin <=> Cobamide coenzyme. ATP + Cob(I)alamin <=> Triphosphate + Cobamide coenzyme (R01492, EC 2.5.1.17). Catalysed by cob(I)alamin adenosyltransferase: mmab.
Deoxycytidine <=> dCMP. dCMP + H2O <=> Deoxycytidine + Orthophosphate (R01664, EC 3.1.3.5, 3.1.3.89). Catalysed by 5'-nucleotidase: nt5c1aa, 130071364, nt5c2a, nt5c1ba, 130086041, nt5c2l1, nt5c2b, nt5c1ab, nt5c1bb; 5'-deoxynucleotidase: hddc2; 5'-nucleotidase: nt5e.
Butanoic acid <=> Butanoyl-CoA. ATP + Butanoic acid + CoA <=> AMP + Diphosphate + Butanoyl-CoA (R01176, EC 6.2.1.2). Catalysed by medium-chain acyl-CoA synthetase: acsm3 (130092297).
Pyridoxal <=> 4-Pyridoxate. Pyridoxal + Oxygen + H2O <=> 4-Pyridoxate + Hydrogen peroxide (R01709, EC 1.2.3.1). Catalysed by aldehyde oxidase: aox5, aox6.
Pyridoxal <=> Pyridoxamine. Pyridoxamine + H2O + Oxygen <=> Pyridoxal + Ammonia + Hydrogen peroxide (R01710, EC 1.4.3.5). Catalysed by pyridoxamine 5'-phosphate oxidase: pnpo.
Pyridoxal <=> Pyridoxine. Pyridoxine + Oxygen <=> Pyridoxal + Hydrogen peroxide (R01711, EC 1.4.3.5). Catalysed by pyridoxamine 5'-phosphate oxidase: pnpo.
(R)-S-Lactoylglutathione <=> (R)-Lactate. (R)-S-Lactoylglutathione + H2O <=> Glutathione + (R)-Lactate (R01736, EC 3.1.2.6). Catalysed by hydroxyacylglutathione hydrolase: hagh (130106009).
D-Sorbitol <=> alpha-D-Glucose. D-Sorbitol + NADP+ <=> alpha-D-Glucose + NADPH + H+ (R01787, EC 1.1.1.21). Catalysed by aldehyde reductase: akr1b1.2.
Sedoheptulose <=> Sedoheptulose 7-phosphate. ATP + Sedoheptulose <=> ADP + Sedoheptulose 7-phosphate (R01844, EC 2.7.1.14). Catalysed by sedoheptulokinase: shpk (130103772).
D-Glucosamine <=> D-Glucosamine 6-phosphate. ATP + D-Glucosamine <=> ADP + D-Glucosamine 6-phosphate (R01961, EC 2.7.1.1). Catalysed by hexokinase: hk2, hkdc1, hk1.
Histamine <=> Imidazole-4-acetaldehyde. Histamine + Oxygen + H2O <=> Imidazole-4-acetaldehyde + Ammonia + Hydrogen peroxide (R02150, EC 1.4.3.22). Catalysed by diamine oxidase: aoc1.
Imidazole-4-acetaldehyde <=> Imidazole-4-acetate. Imidazole-4-acetaldehyde + NAD+ + H2O <=> Imidazole-4-acetate + NADH + H+ (R04065, EC 1.2.1.3). Catalysed by aldehyde dehydrogenase (NAD+): 130069090, aldh3a2b, aldh3a1, aldh3a2a, aldh16a1; aldehyde dehydrogenase family 9 member A1: aldh9a1a.1, aldh9a1b; aldehyde dehydrogenase family 7 member A1: aldh7a1.
Histamine <=> N-Methylhistamine. S-Adenosyl-L-methionine + Histamine <=> S-Adenosyl-L-homocysteine + N-Methylhistamine (R02155, EC 2.1.1.8). Catalysed by histamine N-methyltransferase: hnmt (130076591), 130083761.
N-Methylhistamine <=> Methylimidazole acetaldehyde. N-Methylhistamine + H2O + Oxygen <=> Methylimidazole acetaldehyde + Ammonia + Hydrogen peroxide (R04674, EC 1.4.3.22, 1.4.3.4). Catalysed by monoamine oxidase: maoa, si:ch211-127i16.2; diamine oxidase: aoc1.
Methylimidazole acetaldehyde <=> Methylimidazoleacetic acid. Methylimidazole acetaldehyde + NAD+ + H2O <=> Methylimidazoleacetic acid + NADH + H+ (R04996, EC 1.2.1.5). Catalysed by aldehyde dehydrogenase (NAD(P)+): aldh3b1, aldh3b4.
5alpha-Pregnane-3,20-dione <=> Progesterone. 5alpha-Pregnane-3,20-dione + NADP+ <=> Progesterone + NADPH + H+ (R02208, EC 1.3.1.22). Catalysed by 3-oxo-5-alpha-steroid 4-dehydrogenase 1: srd5a1; 3-oxo-5-alpha-steroid 4-dehydrogenase 2: srd5a2a, srd5a2b; 3-oxo-5-alpha-steroid 4-dehydrogenase 3 / polyprenol reductase: srd5a3.
Prostaglandin H2 <=> Prostaglandin G2. Prostaglandin H2 + Acceptor + H2O <=> Prostaglandin G2 + Reduced acceptor (R00073, EC 1.14.99.1). Catalysed by prostaglandin-endoperoxide synthase 1: ptgs1 (130071937); prostaglandin-endoperoxide synthase 2: ptgs2a (130079414), ptgs2b (130102976).
Prostaglandin G2 <=> Arachidonate. Arachidonate + 2 Oxygen <=> Prostaglandin G2 (R01590, EC 1.14.99.1). Catalysed by prostaglandin-endoperoxide synthase 1: ptgs1; prostaglandin-endoperoxide synthase 2: ptgs2a, ptgs2b.
Arachidonate <=> Phosphatidylcholine. Phosphatidylcholine + H2O <=> 1-Acyl-sn-glycero-3-phosphocholine + Arachidonate (R01317, EC 3.1.1.4). Catalysed by secretory phospholipase A2: pla2g10, proca1, pla2g1b, pla2g12b, pla2g12a; phospholipase B1, membrane-associated: plb1, si:dkey-177p2.18; cytosolic phospholipase A2: pla2g4f.1, pla2g4f.2, pla2g4aa, 130088372, pla2g4ab; calcium-independent phospholipase A2: pla2g6; HRAS-like suppressor 3: 130089768.
Arachidonate <=> 12(S)-HPETE. Arachidonate + Oxygen <=> 12(S)-HPETE (R01596, EC 1.13.11.31). Catalysed by arachidonate 12-lipoxygenase: alox12 (130102666).
12(S)-HPETE <=> Hepoxilin A3 (R07039, EC 5.4.4.7). Catalysed by hydroperoxy icosatetraenoate dehydratase/isomerase: si:dkey-17e16.9 (130072112).
12(S)-HPETE <=> Hepoxilin B3 (R07040, EC 5.4.4.7). Catalysed by hydroperoxy icosatetraenoate dehydratase/isomerase: si:dkey-17e16.9.
14,15-EET <=> 14,15-DHET. 14,15-EET + H2O <=> 14,15-DHET (R07108, EC 3.3.2.10). Catalysed by soluble epoxide hydrolase / lipid-phosphate phosphatase: 130088847, ephx2.
11,12-EET <=> 11,12-DHET. 11,12-EET + H2O <=> 11,12-DHET (R07109, EC 3.3.2.10). Catalysed by soluble epoxide hydrolase / lipid-phosphate phosphatase: 130088847, ephx2.
8,9-EET <=> 8,9-DHET. 8,9-EET + H2O <=> 8,9-DHET (R07110, EC 3.3.2.10). Catalysed by soluble epoxide hydrolase / lipid-phosphate phosphatase: 130088847, ephx2.
5,6-EET <=> 5,6-DHET. 5,6-EET + H2O <=> 5,6-DHET (R07111, EC 3.3.2.10). Catalysed by soluble epoxide hydrolase / lipid-phosphate phosphatase: 130088847, ephx2.
Arachidonate <=> 8(S)-HPETE. Arachidonate + Oxygen <=> 8(S)-HPETE (R07053, EC 1.13.11.-). Catalysed by arachidonate 15-lipoxygenase (second type) / 8-lipoxygenase (S-type): 130068907.
Prostaglandin H2 <=> Prostaglandin I2 (R02267, EC 5.3.99.4). Catalysed by prostacyclin synthase: ptgis (130089084).
